# ABC transporters - Lactobacillus acidophilus NCFM
KEGG pathway lac02010
Organism: Lactobacillus acidophilus NCFM (Prokaryotes > Bacteria > Bacilli > Lactobacillus)
Genes are placed on KEGG's reference pathway by orthology. The organism may not use every step.
Class: Environmental Information Processing > Membrane transport

[Interactions and regulation (reference wiring, genes placed by orthology)]
Orthophosphate is linked to the complex of LBA0364 [pstB]/LBA0365 [pstB] + LBA0363 [pstA] + LBA0362 [pstC] + LBA0361 [pstS] (relation type not given).
Orthophosphoric monoester is linked to the complex of LBA0152 [phnC] + LBA0153 [phnE]/LBA0154 [phnE] + LBA0151 [phnD]/LBA0014 [phnD] (relation type not given).
L-Aspartate/L-Glutamate/L-Glutamine is linked to the complex of glnH + glnM/glnP + glnQ (relation type not given).
Spermidine/Putrescine is linked to the complex of potA + potB + potC + potD (relation type not given).
L-Arginine/L-Lysine/L-Histidine is linked to the complex of glnP + glnQ (relation type not given).
Maltose/Maltodextrin is linked to msmK/LBA1439 [msmX]/LBA1645 [msmX] (relation type not given).
Galactose oligosaccharide/Cyclomaltodextrin/Maltodextrin is linked to the complex of msmK/LBA1439 [msmX]/LBA1645 [msmX] + LBA1864 [ganQ] + LBA1865 [ganP] + LBA1866 [cycB] (relation type not given).
L-Lysine is linked to the complex of LBA0111 [lysY] + LBA0112 [lysX1] (relation type not given).
Melibiose/Raffinose/Isomaltotriose is linked to the complex of msmK/LBA1439 [msmX]/LBA1645 [msmX] + LBA1440 [msmG] + LBA1441 [msmF] + LBA1442 [msmE] (relation type not given).
Mannitol/D-Sorbitol is linked to msmK/LBA1439 [msmX]/LBA1645 [msmX] (relation type not given).
D-Methionine is linked to the complex of LBA0905 [metN] + LBA0906 [metI] + LBA0904 [metQ]/LBA1395 [metQ] (relation type not given).
Sucrose/Maltose/alpha,alpha-Trehalose is linked to msmK/LBA1439 [msmX]/LBA1645 [msmX] (relation type not given).
Oligopeptide is linked to the complex of oppF + oppD + oppC + oppB + oppA/LBA1216 [oppA] (relation type not given).
Cellobiose is linked to msmK/LBA1439 [msmX]/LBA1645 [msmX] (relation type not given).
alpha-1,5-L-Arabinobiose/alpha-1,5-L-Arabinotriose/alpha-1,5-L-Arabinotetraose is linked to msmK/LBA1439 [msmX]/LBA1645 [msmX] (relation type not given).
Chitobiose is linked to msmK/LBA1439 [msmX]/LBA1645 [msmX] (relation type not given).
D-Glucose/D-Mannose is linked to msmK/LBA1439 [msmX]/LBA1645 [msmX] (relation type not given).
Adenosine/Inosine/Uridine is linked to the complex of LBA1943 [bmpA]/LBA1942 [bmpA] + LBA1946 [nupC] + LBA1944 [nupA] + LBA1945 [nupB] (relation type not given).
AI-2/D-Ribose/D-Xylose is linked to the complex of rbsA + rbsC + rbsB (relation type not given).
Biotin is linked to the complex of LBA0321 [ecfT]/LBA0920 [ecfT]/LBA0093 [ecfT] + LBA0319 [ecfA1] + LBA0320 [ecfA2] (relation type not given).

[Genes]
potD (LBA0713): spermidine and putrescine periplasmatic ABC transporter [K11069]
potC (LBA0712): spermidine and putrescine ABC transporter permease protein [K11070]
potB (LBA0711): spermidine-putrescine ABC transporter permease protein [K11071]
potA (LBA0709): spermidine and putrescine ABC transporter ATP-binding protein [K11072; EC 7.6.2.11]
msmK (LBA0506): ABC transporter nucleotide binding protein [K10112; EC 7.5.2.-]
LBA1439: ABC transporter nucleotide binding protein [K10112; EC 7.5.2.-]
msmK (LBA1867): multiple sugar-binding ABC transport system [K10112; EC 7.5.2.-]
LBA1645: multiple sugar-binding ABC-transporter ATPase protein [K10112; EC 7.5.2.-]
LBA1866: maltose ABC transporter permease protein [K15770]
LBA1865: maltose ABC transporter permease protein [K15771]
LBA1864: maltose ABC transporter permease protein [K15772]
LBA1442: ABC transporter sugar binding protein [K10117]
LBA1441: ABC transporter transporter permease [K10118]
LBA1440: ABC transporter permease [K10119]
LBA1943: putative lipoprotein A-antigen precursor [K07335]
LBA1942: hypothetical protein [K07335]
LBA1945: sugar ABC transporter permease protein [K23535]
LBA1946: sugar ABC transporter permease protein [K23536]
LBA1944: sugar ABC transporter ATP binding protein [K23537]
rbsB (LBA1481): D-ribose-binding protein precursor [K10439]
rbsC (LBA1482): ribose ABC transporter [K10440]
rbsA (LBA1483): ribose ABC transporter ATP binding protein [K10441; EC 7.5.2.7]
rbsD (LBA1484): ribose permease [K06726; EC 5.4.99.62]
LBA0361: ABC transporter [K02040]
LBA0362: abc transporter permease [K02037]
LBA0363: abc transporter permease [K02038]
LBA0364: phosphate ABC transporter ATP-binding protein [K02036; EC 7.3.2.1]
LBA0365: ABC transporter phosphate, ATPase component [K02036; EC 7.3.2.1]
LBA0151: alkylphosphonate ABC transporter [K02044]
LBA0014: putative alkylphosphonate ABC transporter [K02044]
LBA0153: alkylphosphonate ABC transporter [K02042]
LBA0154: phosphonate ABC transporter [K02042]
LBA0152: alkylphosphonate ABC transporter [K02041; EC 7.3.2.2]
glnH (LBA0579): glutamine-binding protein precursor [K10039]
glnH (LBA0572): glutamine ABC transporter [K10039]
glnM (LBA0581): glutamine ABC transporter permease [K10040]
glnP (LBA0582): glutamine ABC transporter (membrane protein) [K10040]
glnQ (LBA0578): glutamine ABC transporter ATP-binding protein [K10041; EC 7.4.2.1]
glnP (LBA0134): glutamine ABC transporter permease protein [K17077, K23059]
glnQ (LBA0135): glutamine ABC transporter ATP-binding protein [K23060; EC 7.4.2.1]
LBA0112: putative glutamine ABC transporter [K17073]
LBA0111: putative glutamate ATP binding protein [K17076]
LBA0904: OM lipoprotein precursor [K02073]
LBA1395: outer membrane lipoprotein precursor [K02073]
LBA0906: ABC transporter -permease protein [K02072]
LBA0905: ABC transporter ATP binding protein [K02071]
oppA (LBA0198): peptide binding protein [K15580]
oppA (LBA0197): oligopeptide binding protein [K15580]
oppA (LBA1665): oligopeptide ABC transporter substrate binding protein [K15580]
LBA1216: pheromone-peptide binding protein [K15580]
oppA (LBA1961): oligopeptide ABC transporter substrate binding protein [K15580]
oppA (LBA1958): oligopeptide ABC transporter substrate binding protein [K15580]
oppB (LBA0200): permease protein [K15581]
oppC (LBA0201): permease protein (oligopeptide ABC transporter) [K15582]
oppD (LBA0202): ATP binding protein [K15583]
oppF (LBA0203): ATP binding protein (oligopeptide ABC transporter) [K10823]
LBA0321: ABC transporter permease [K16785]
LBA0920: ABC transporter permease protein [K16785]
LBA0093: putative ABC transporter permease component [K16785]
LBA0319: ABC transporter ATP binding protein [K16786; EC 7.-.-.-]
LBA0320: ABC transporter ATP binding protein [K16787; EC 7.-.-.-]
LBA0247: ABC transporter [K11051]
LBA0246: daunorubicin resistance protein [K11050]
LBA1277: ABC transporter ATP binding and permease protein [K18889]
LBA1276: ABC transporter ATP binding and permease protein [K18890]
LBA0597: multidrug resistance ABC transporter ATP binding protein [K18104; EC 7.6.2.2]
LBA0574: ABC transporter ATP-binding and permease protein [K18891]
LBA0575: ABC transporter ATP-binding and permease protein [K18892]
LBA1822: ABC transporter ATPase protein [K18887]
LBA1821: ABC transporter ATPase protein [K18888]
plnG (LBA1796): ABC transporter [K20344]
LBA1250: ABC transporter ATP binding protein [K19350]
